Transport in Rhodotorula toruloides NP11 (part 6 of 19)
Subsystem of Rhodosporidium toruloides-GEM_v1.3.0 (SysBioChalmers/MESBcourse), a genome-scale metabolic model of Rhodotorula toruloides NP11. It holds 2736 reactions and 194 genes.
The model file names no subsystems; reactions are grouped by the subsystem or pathway that their identifiers have in BiGG, VMH, KEGG or MetaCyc, so a group may be only a fragment of its pathway.

628. phosphatidylcholine (1-16:0, 2-18:2) transport, ER membrane-lipid particle
   phosphatidylcholine (1-16:0, 2-18:2) [endoplasmic reticulum membrane] -> phosphatidylcholine (1-16:0, 2-18:2) [lipid particle]

629. phosphatidylcholine (1-16:0, 2-18:2) transport, ER membrane-lipid particle (reversible)
   phosphatidylcholine (1-16:0, 2-18:2) [lipid particle] -> phosphatidylcholine (1-16:0, 2-18:2) [endoplasmic reticulum membrane]

630. phosphatidylcholine (1-16:0, 2-18:2) transport, ER membrane-mitochondrial membrane
   phosphatidylcholine (1-16:0, 2-18:2) [endoplasmic reticulum membrane] -> phosphatidylcholine (1-16:0, 2-18:2) [mitochondrial membrane]

631. phosphatidylcholine (1-16:0, 2-18:2) [endoplasmic reticulum membrane] SLIME rxn
   phosphatidylcholine (1-16:0, 2-18:2) [endoplasmic reticulum membrane] -> 0.28044 C18:2 chain [cytoplasm] + 0.74205 phosphatidylcholine backbone [cytoplasm] + 0.25642 C16:0 chain [cytoplasm]

632. phosphatidylcholine transport, ER membrane-cytoplasm (reversible)
   phosphatidylcholine backbone [cytoplasm] -> phosphatidylcholine backbone [endoplasmic reticulum membrane]
   Note: Modeling reaction required for intercellular transport, gene unknown

633. phosphatidylcholine transport, ER membrane-cytoplasm
   phosphatidylcholine backbone [endoplasmic reticulum membrane] -> phosphatidylcholine backbone [cytoplasm]
   Note: Modeling reaction required for intercellular transport, gene unknown

634. lysoPC acyltransferase (1-16:0, 2-18:3), mitochondrial membrane
   linolenoyl-CoA [mitochondrial membrane] + 0.684661 prot_standard [cytoplasm] + 1-acylglycerophosphocholine (16:0) [mitochondrial membrane] -> phosphatidylcholine (1-16:0, 2-18:3) [mitochondrial membrane] + CoA [mitochondrial membrane]

635. phosphatidylcholine (1-16:0, 2-18:3) transport, ER membrane-mitochondrial membrane (reversible)
   phosphatidylcholine (1-16:0, 2-18:3) [mitochondrial membrane] -> phosphatidylcholine (1-16:0, 2-18:3) [endoplasmic reticulum membrane]

636. PC phospholipase B (1-16:0, 2-18:3), endoplasmic reticulum membrane
   phosphatidylcholine (1-16:0, 2-18:3) [endoplasmic reticulum membrane] + 0.0259913 prot_M7WP06 [cytoplasm] + H2O [endoplasmic reticulum membrane] -> linolenate [endoplasmic reticulum membrane] + H+ [endoplasmic reticulum membrane] + 1-acylglycerophosphocholine (16:0) [endoplasmic reticulum membrane]
   Genes: RHTO_01001

637. phosphatidylcholine (1-16:0, 2-18:3) transport, ER membrane-cell envelope
   phosphatidylcholine (1-16:0, 2-18:3) [endoplasmic reticulum membrane] -> phosphatidylcholine (1-16:0, 2-18:3) [cell envelope]

638. PC phospholipase B (1-16:0, 2-18:3), cell envelope
   phosphatidylcholine (1-16:0, 2-18:3) [cell envelope] + 0.0099225 prot_M7X2Q1 [cytoplasm] + H2O [cell envelope] -> linolenate [cell envelope] + H+ [cell envelope] + 1-acylglycerophosphocholine (16:0) [cell envelope]
   Genes: RHTO_04785

639. PC phospholipase D (1-16:0, 2-18:3), cell envelope
   phosphatidylcholine (1-16:0, 2-18:3) [cell envelope] + 0.150903 prot_M7X6P0 [cytoplasm] + H2O [cell envelope] -> phosphatidate (1-16:0, 2-18:3) [cell envelope] + choline [cell envelope] + H+ [cell envelope]
   Genes: RHTO_04526

640. PC phospholipase D (1-16:0, 2-18:3), cell envelope
   phosphatidylcholine (1-16:0, 2-18:3) [cell envelope] + 0.360377 prot_M7WKV3 [cytoplasm] + H2O [cell envelope] -> phosphatidate (1-16:0, 2-18:3) [cell envelope] + choline [cell envelope] + H+ [cell envelope]
   Genes: RHTO_05769

641. phosphatidylcholine (1-16:0, 2-18:3) transport, ER membrane-cell envelope (reversible)
   phosphatidylcholine (1-16:0, 2-18:3) [cell envelope] -> phosphatidylcholine (1-16:0, 2-18:3) [endoplasmic reticulum membrane]

642. phosphatidylcholine (1-16:0, 2-18:3) transport, ER membrane-lipid particle
   phosphatidylcholine (1-16:0, 2-18:3) [endoplasmic reticulum membrane] -> phosphatidylcholine (1-16:0, 2-18:3) [lipid particle]

643. phosphatidylcholine (1-16:0, 2-18:3) transport, ER membrane-lipid particle (reversible)
   phosphatidylcholine (1-16:0, 2-18:3) [lipid particle] -> phosphatidylcholine (1-16:0, 2-18:3) [endoplasmic reticulum membrane]

644. phosphatidylcholine (1-16:0, 2-18:3) transport, ER membrane-mitochondrial membrane
   phosphatidylcholine (1-16:0, 2-18:3) [endoplasmic reticulum membrane] -> phosphatidylcholine (1-16:0, 2-18:3) [mitochondrial membrane]

645. phosphatidylcholine (1-16:0, 2-18:3) [endoplasmic reticulum membrane] SLIME rxn
   phosphatidylcholine (1-16:0, 2-18:3) [endoplasmic reticulum membrane] -> 0.27843 C18:3 chain [cytoplasm] + 0.74004 phosphatidylcholine backbone [cytoplasm] + 0.25642 C16:0 chain [cytoplasm]

646. MLCL (2-18:3, 3-18:0, 4-18:3):PC (1-16:0, 2-18:1) acyltransferase, mitochondrial membrane (reversible)
   cardiolipin (1-18:1, 2-18:3, 3-18:0, 4-18:3) [mitochondrial membrane] + 0.450582 prot_M7XLK9 [cytoplasm] + 1-acylglycerophosphocholine (16:0) [mitochondrial membrane] -> monolysocardiolipin (2-18:3, 3-18:0, 4-18:3) [mitochondrial membrane] + phosphatidylcholine (1-16:0, 2-18:1) [mitochondrial membrane]
   Genes: RHTO_01948

647. cardiolipin (1-18:1, 2-18:2, 3-18:1, 4-18:3) [mitochondrial membrane] SLIME rxn
   cardiolipin (1-18:1, 2-18:2, 3-18:1, 4-18:3) [mitochondrial membrane] -> 0.28044 C18:2 chain [cytoplasm] + 0.27843 C18:3 chain [cytoplasm] + 1.4519 cardiolipin backbone [mitochondrial membrane] + 0.56492 C18:1 chain [cytoplasm]

648. cardiolipin transport
   cardiolipin backbone [mitochondrial membrane] -> cardiolipin backbone [cytoplasm]
   Note: Modeling reaction required for intercellular transport, gene unknown

649. cardiolipin (1-18:1, 2-18:2, 3-18:1, 4-18:2) [mitochondrial membrane] SLIME rxn
   cardiolipin (1-18:1, 2-18:2, 3-18:1, 4-18:2) [mitochondrial membrane] -> 0.56088 C18:2 chain [cytoplasm] + 1.4539 cardiolipin backbone [mitochondrial membrane] + 0.56492 C18:1 chain [cytoplasm]

650. cardiolipin (1-18:1, 2-18:1, 3-18:1, 4-18:3) [mitochondrial membrane] SLIME rxn
   cardiolipin (1-18:1, 2-18:1, 3-18:1, 4-18:3) [mitochondrial membrane] -> 0.27843 C18:3 chain [cytoplasm] + 1.454 cardiolipin backbone [mitochondrial membrane] + 0.84738 C18:1 chain [cytoplasm]

651. cardiolipin (1-18:1, 2-18:1, 3-18:1, 4-18:2) [mitochondrial membrane] SLIME rxn
   cardiolipin (1-18:1, 2-18:1, 3-18:1, 4-18:2) [mitochondrial membrane] -> 0.28044 C18:2 chain [cytoplasm] + 1.456 cardiolipin backbone [mitochondrial membrane] + 0.84738 C18:1 chain [cytoplasm]

652. cardiolipin (1-18:1, 2-18:1, 3-18:1, 4-18:1) [mitochondrial membrane] SLIME rxn
   cardiolipin (1-18:1, 2-18:1, 3-18:1, 4-18:1) [mitochondrial membrane] -> 1.458 cardiolipin backbone [mitochondrial membrane] + 1.1298 C18:1 chain [cytoplasm]

653. cardiolipin (1-18:1, 2-18:3, 3-18:1, 4-18:3) [mitochondrial membrane] SLIME rxn
   cardiolipin (1-18:1, 2-18:3, 3-18:1, 4-18:3) [mitochondrial membrane] -> 0.55686 C18:3 chain [cytoplasm] + 1.4499 cardiolipin backbone [mitochondrial membrane] + 0.56492 C18:1 chain [cytoplasm]

654. phosphatidylglycerolphosphate synthase (1-18:0, 2-18:3), mitochondrial membrane
   CDP-diacylglycerol (1-18:0, 2-18:3) [mitochondrial membrane] + 0.245333 prot_M7XX48 [cytoplasm] + glycerol 3-phosphate [mitochondrial membrane] -> 3-(3-sn-phosphatidyl)-sn-glycerol 1-phosphate (1-18:0, 2-18:3) [mitochondrial membrane] + H+ [mitochondrial membrane] + CMP [mitochondrial membrane]
   Genes: RHTO_04998

655. PGP phosphatase (1-18:0, 2-18:3), mitochondrial membrane
   3-(3-sn-phosphatidyl)-sn-glycerol 1-phosphate (1-18:0, 2-18:3) [mitochondrial membrane] + 0.797338 prot_M7WYP1 [cytoplasm] + H2O [mitochondrial membrane] -> phosphatidylglycerol (1-18:0, 2-18:3) [mitochondrial membrane] + phosphate [mitochondrial membrane]
   Genes: RHTO_07538

656. CL synthase (1-16:0, 2-18:1, 3-18:0, 4-18:3), mitochondrial membrane
   phosphatidylglycerol (1-18:0, 2-18:3) [mitochondrial membrane] + 0.463588 prot_M7WSE5 [cytoplasm] + CDP-diacylglycerol (1-16:0, 2-18:1) [mitochondrial membrane] -> cardiolipin (1-16:0, 2-18:1, 3-18:0, 4-18:3) [mitochondrial membrane] + H+ [mitochondrial membrane] + CMP [mitochondrial membrane]
   Genes: RHTO_02172

657. CL (1-16:0, 2-18:1, 3-18:0, 4-18:3) phospholipase (1-position), mitochondrial membrane
   cardiolipin (1-16:0, 2-18:1, 3-18:0, 4-18:3) [mitochondrial membrane] + 0.684661 prot_standard [cytoplasm] + H2O [mitochondrial membrane] -> monolysocardiolipin (2-18:1, 3-18:0, 4-18:3) [mitochondrial membrane] + H+ [mitochondrial membrane] + palmitate [mitochondrial membrane]

658. CL synthase (1-16:0, 2-18:2, 3-18:0, 4-18:3), mitochondrial membrane
   CDP-diacylglycerol (1-16:0, 2-18:2) [mitochondrial membrane] + phosphatidylglycerol (1-18:0, 2-18:3) [mitochondrial membrane] + 0.463588 prot_M7WSE5 [cytoplasm] -> cardiolipin (1-16:0, 2-18:2, 3-18:0, 4-18:3) [mitochondrial membrane] + H+ [mitochondrial membrane] + CMP [mitochondrial membrane]
   Genes: RHTO_02172

659. CL (1-16:0, 2-18:2, 3-18:0, 4-18:3) phospholipase (1-position), mitochondrial membrane
   cardiolipin (1-16:0, 2-18:2, 3-18:0, 4-18:3) [mitochondrial membrane] + 0.684661 prot_standard [cytoplasm] + H2O [mitochondrial membrane] -> monolysocardiolipin (2-18:2, 3-18:0, 4-18:3) [mitochondrial membrane] + H+ [mitochondrial membrane] + palmitate [mitochondrial membrane]

660. CL synthase (1-16:0, 2-18:3, 3-18:0, 4-18:3), mitochondrial membrane
   CDP-diacylglycerol (1-16:0, 2-18:3) [mitochondrial membrane] + phosphatidylglycerol (1-18:0, 2-18:3) [mitochondrial membrane] + 0.463588 prot_M7WSE5 [cytoplasm] -> cardiolipin (1-16:0, 2-18:3, 3-18:0, 4-18:3) [mitochondrial membrane] + H+ [mitochondrial membrane] + CMP [mitochondrial membrane]
   Genes: RHTO_02172

661. CL (1-16:0, 2-18:3, 3-18:0, 4-18:3) phospholipase (1-position), mitochondrial membrane
   cardiolipin (1-16:0, 2-18:3, 3-18:0, 4-18:3) [mitochondrial membrane] + 0.684661 prot_standard [cytoplasm] + H2O [mitochondrial membrane] -> monolysocardiolipin (2-18:3, 3-18:0, 4-18:3) [mitochondrial membrane] + H+ [mitochondrial membrane] + palmitate [mitochondrial membrane]

662. CL synthase (1-18:0, 2-18:1, 3-18:0, 4-18:3), mitochondrial membrane
   CDP-diacylglycerol (1-18:0, 2-18:1) [mitochondrial membrane] + phosphatidylglycerol (1-18:0, 2-18:3) [mitochondrial membrane] + 0.463588 prot_M7WSE5 [cytoplasm] -> cardiolipin (1-18:0, 2-18:1, 3-18:0, 4-18:3) [mitochondrial membrane] + H+ [mitochondrial membrane] + CMP [mitochondrial membrane]
   Genes: RHTO_02172

663. CL (1-18:0, 2-18:1, 3-18:0, 4-18:3) phospholipase (1-position), mitochondrial membrane
   cardiolipin (1-18:0, 2-18:1, 3-18:0, 4-18:3) [mitochondrial membrane] + 0.684661 prot_standard [cytoplasm] + H2O [mitochondrial membrane] -> monolysocardiolipin (2-18:1, 3-18:0, 4-18:3) [mitochondrial membrane] + H+ [mitochondrial membrane] + stearate [mitochondrial membrane]

664. CL synthase (1-18:0, 2-18:2, 3-18:0, 4-18:3), mitochondrial membrane
   CDP-diacylglycerol (1-18:0, 2-18:2) [mitochondrial membrane] + phosphatidylglycerol (1-18:0, 2-18:3) [mitochondrial membrane] + 0.463588 prot_M7WSE5 [cytoplasm] -> cardiolipin (1-18:0, 2-18:2, 3-18:0, 4-18:3) [mitochondrial membrane] + H+ [mitochondrial membrane] + CMP [mitochondrial membrane]
   Genes: RHTO_02172

665. CL (1-18:0, 2-18:2, 3-18:0, 4-18:3) phospholipase (1-position), mitochondrial membrane
   cardiolipin (1-18:0, 2-18:2, 3-18:0, 4-18:3) [mitochondrial membrane] + 0.684661 prot_standard [cytoplasm] + H2O [mitochondrial membrane] -> monolysocardiolipin (2-18:2, 3-18:0, 4-18:3) [mitochondrial membrane] + H+ [mitochondrial membrane] + stearate [mitochondrial membrane]

666. PG phospholipase C (1-18:0, 2-18:3), mitochondrial membrane
   phosphatidylglycerol (1-18:0, 2-18:3) [mitochondrial membrane] + 0.534854 prot_M7WW00 [cytoplasm] + H2O [mitochondrial membrane] -> diglyceride (1-18:0, 2-18:3) [mitochondrial membrane] + H+ [mitochondrial membrane] + glycerol 3-phosphate [mitochondrial membrane]
   Genes: RHTO_01245

667. phosphatidylglycerolphosphate synthase (1-16:0, 2-18:1), mitochondrial membrane
   0.245333 prot_M7XX48 [cytoplasm] + CDP-diacylglycerol (1-16:0, 2-18:1) [mitochondrial membrane] + glycerol 3-phosphate [mitochondrial membrane] -> H+ [mitochondrial membrane] + CMP [mitochondrial membrane] + 3-(3-sn-phosphatidyl)-sn-glycerol 1-phosphate (1-16:0, 2-18:1) [mitochondrial membrane]
   Genes: RHTO_04998

668. PGP phosphatase (1-16:0, 2-18:1), mitochondrial membrane
   0.797338 prot_M7WYP1 [cytoplasm] + 3-(3-sn-phosphatidyl)-sn-glycerol 1-phosphate (1-16:0, 2-18:1) [mitochondrial membrane] + H2O [mitochondrial membrane] -> phosphate [mitochondrial membrane] + phosphatidylglycerol (1-16:0, 2-18:1) [mitochondrial membrane]
   Genes: RHTO_07538

669. CL synthase (1-16:0, 2-18:1, 3-16:0, 4-18:1), mitochondrial membrane
   0.463588 prot_M7WSE5 [cytoplasm] + CDP-diacylglycerol (1-16:0, 2-18:1) [mitochondrial membrane] + phosphatidylglycerol (1-16:0, 2-18:1) [mitochondrial membrane] -> H+ [mitochondrial membrane] + CMP [mitochondrial membrane] + cardiolipin (1-16:0, 2-18:1, 3-16:0, 4-18:1) [mitochondrial membrane]
   Genes: RHTO_02172

670. CL (1-16:0, 2-18:1, 3-16:0, 4-18:1) phospholipase (1-position), mitochondrial membrane
   0.684661 prot_standard [cytoplasm] + H2O [mitochondrial membrane] + cardiolipin (1-16:0, 2-18:1, 3-16:0, 4-18:1) [mitochondrial membrane] -> H+ [mitochondrial membrane] + palmitate [mitochondrial membrane] + monolysocardiolipin (2-18:1, 3-16:0, 4-18:1) [mitochondrial membrane]

671. PG phospholipase C (1-16:0, 2-18:1), mitochondrial membrane
   0.534854 prot_M7WW00 [cytoplasm] + H2O [mitochondrial membrane] + phosphatidylglycerol (1-16:0, 2-18:1) [mitochondrial membrane] -> H+ [mitochondrial membrane] + glycerol 3-phosphate [mitochondrial membrane] + diglyceride (1-16:0, 2-18:1) [mitochondrial membrane]
   Genes: RHTO_01245

672. glycerol 3-phosphate transport, mitochondrion-mitochondrial membrane (reversible)
   glycerol 3-phosphate [mitochondrial membrane] -> glycerol 3-phosphate [mitochondrion]
   Note: Modeling reaction required for intercellular transport, gene unknown

673. glycerol-3-phosphate shuttle (reversible)
   glycerol 3-phosphate [mitochondrion] -> glycerol 3-phosphate [cytoplasm]
   Note: Modeling reaction required for intercellular transport, gene unknown

674. glycerol-3-phosphate shuttle
   glycerol 3-phosphate [cytoplasm] -> glycerol 3-phosphate [mitochondrion]
   Note: Modeling reaction required for intercellular transport, gene unknown

675. glycerol 3-phosphate transport, mitochondrion-mitochondrial membrane
   glycerol 3-phosphate [mitochondrion] -> glycerol 3-phosphate [mitochondrial membrane]
   Note: Modeling reaction required for intercellular transport, gene unknown

676. phosphatidylglycerolphosphate synthase (1-16:0, 2-18:2), mitochondrial membrane
   CDP-diacylglycerol (1-16:0, 2-18:2) [mitochondrial membrane] + 0.245333 prot_M7XX48 [cytoplasm] + glycerol 3-phosphate [mitochondrial membrane] -> 3-(3-sn-phosphatidyl)-sn-glycerol 1-phosphate (1-16:0, 2-18:2) [mitochondrial membrane] + H+ [mitochondrial membrane] + CMP [mitochondrial membrane]
   Genes: RHTO_04998

677. PGP phosphatase (1-16:0, 2-18:2), mitochondrial membrane
   3-(3-sn-phosphatidyl)-sn-glycerol 1-phosphate (1-16:0, 2-18:2) [mitochondrial membrane] + 0.797338 prot_M7WYP1 [cytoplasm] + H2O [mitochondrial membrane] -> phosphatidylglycerol (1-16:0, 2-18:2) [mitochondrial membrane] + phosphate [mitochondrial membrane]
   Genes: RHTO_07538

678. CL synthase (1-16:0, 2-18:1, 3-16:0, 4-18:2), mitochondrial membrane
   phosphatidylglycerol (1-16:0, 2-18:2) [mitochondrial membrane] + 0.463588 prot_M7WSE5 [cytoplasm] + CDP-diacylglycerol (1-16:0, 2-18:1) [mitochondrial membrane] -> cardiolipin (1-16:0, 2-18:1, 3-16:0, 4-18:2) [mitochondrial membrane] + H+ [mitochondrial membrane] + CMP [mitochondrial membrane]
   Genes: RHTO_02172

679. CL (1-16:0, 2-18:1, 3-16:0, 4-18:2) phospholipase (1-position), mitochondrial membrane
   cardiolipin (1-16:0, 2-18:1, 3-16:0, 4-18:2) [mitochondrial membrane] + 0.684661 prot_standard [cytoplasm] + H2O [mitochondrial membrane] -> monolysocardiolipin (2-18:1, 3-16:0, 4-18:2) [mitochondrial membrane] + H+ [mitochondrial membrane] + palmitate [mitochondrial membrane]

680. CL synthase (1-16:0, 2-18:2, 3-16:0, 4-18:2), mitochondrial membrane
   CDP-diacylglycerol (1-16:0, 2-18:2) [mitochondrial membrane] + phosphatidylglycerol (1-16:0, 2-18:2) [mitochondrial membrane] + 0.463588 prot_M7WSE5 [cytoplasm] -> cardiolipin (1-16:0, 2-18:2, 3-16:0, 4-18:2) [mitochondrial membrane] + H+ [mitochondrial membrane] + CMP [mitochondrial membrane]
   Genes: RHTO_02172

681. CL (1-16:0, 2-18:2, 3-16:0, 4-18:2) phospholipase (1-position), mitochondrial membrane
   cardiolipin (1-16:0, 2-18:2, 3-16:0, 4-18:2) [mitochondrial membrane] + 0.684661 prot_standard [cytoplasm] + H2O [mitochondrial membrane] -> monolysocardiolipin (2-18:2, 3-16:0, 4-18:2) [mitochondrial membrane] + H+ [mitochondrial membrane] + palmitate [mitochondrial membrane]

682. PG phospholipase C (1-16:0, 2-18:2), mitochondrial membrane
   phosphatidylglycerol (1-16:0, 2-18:2) [mitochondrial membrane] + 0.534854 prot_M7WW00 [cytoplasm] + H2O [mitochondrial membrane] -> diglyceride (1-16:0, 2-18:2) [mitochondrial membrane] + H+ [mitochondrial membrane] + glycerol 3-phosphate [mitochondrial membrane]
   Genes: RHTO_01245

683. phosphatidylglycerolphosphate synthase (1-16:0, 2-18:3), mitochondrial membrane
   CDP-diacylglycerol (1-16:0, 2-18:3) [mitochondrial membrane] + 0.245333 prot_M7XX48 [cytoplasm] + glycerol 3-phosphate [mitochondrial membrane] -> 3-(3-sn-phosphatidyl)-sn-glycerol 1-phosphate (1-16:0, 2-18:3) [mitochondrial membrane] + H+ [mitochondrial membrane] + CMP [mitochondrial membrane]
   Genes: RHTO_04998

684. PGP phosphatase (1-16:0, 2-18:3), mitochondrial membrane
   3-(3-sn-phosphatidyl)-sn-glycerol 1-phosphate (1-16:0, 2-18:3) [mitochondrial membrane] + 0.797338 prot_M7WYP1 [cytoplasm] + H2O [mitochondrial membrane] -> phosphatidylglycerol (1-16:0, 2-18:3) [mitochondrial membrane] + phosphate [mitochondrial membrane]
   Genes: RHTO_07538

685. CL synthase (1-16:0, 2-18:1, 3-16:0, 4-18:3), mitochondrial membrane
   phosphatidylglycerol (1-16:0, 2-18:3) [mitochondrial membrane] + 0.463588 prot_M7WSE5 [cytoplasm] + CDP-diacylglycerol (1-16:0, 2-18:1) [mitochondrial membrane] -> cardiolipin (1-16:0, 2-18:1, 3-16:0, 4-18:3) [mitochondrial membrane] + H+ [mitochondrial membrane] + CMP [mitochondrial membrane]
   Genes: RHTO_02172

686. CL (1-16:0, 2-18:1, 3-16:0, 4-18:3) phospholipase (1-position), mitochondrial membrane
   cardiolipin (1-16:0, 2-18:1, 3-16:0, 4-18:3) [mitochondrial membrane] + 0.684661 prot_standard [cytoplasm] + H2O [mitochondrial membrane] -> monolysocardiolipin (2-18:1, 3-16:0, 4-18:3) [mitochondrial membrane] + H+ [mitochondrial membrane] + palmitate [mitochondrial membrane]

687. CL synthase (1-16:0, 2-18:2, 3-16:0, 4-18:3), mitochondrial membrane
   CDP-diacylglycerol (1-16:0, 2-18:2) [mitochondrial membrane] + phosphatidylglycerol (1-16:0, 2-18:3) [mitochondrial membrane] + 0.463588 prot_M7WSE5 [cytoplasm] -> cardiolipin (1-16:0, 2-18:2, 3-16:0, 4-18:3) [mitochondrial membrane] + H+ [mitochondrial membrane] + CMP [mitochondrial membrane]
   Genes: RHTO_02172

688. CL (1-16:0, 2-18:2, 3-16:0, 4-18:3) phospholipase (1-position), mitochondrial membrane
   cardiolipin (1-16:0, 2-18:2, 3-16:0, 4-18:3) [mitochondrial membrane] + 0.684661 prot_standard [cytoplasm] + H2O [mitochondrial membrane] -> monolysocardiolipin (2-18:2, 3-16:0, 4-18:3) [mitochondrial membrane] + H+ [mitochondrial membrane] + palmitate [mitochondrial membrane]

689. CL synthase (1-16:0, 2-18:3, 3-16:0, 4-18:3), mitochondrial membrane
   CDP-diacylglycerol (1-16:0, 2-18:3) [mitochondrial membrane] + phosphatidylglycerol (1-16:0, 2-18:3) [mitochondrial membrane] + 0.463588 prot_M7WSE5 [cytoplasm] -> cardiolipin (1-16:0, 2-18:3, 3-16:0, 4-18:3) [mitochondrial membrane] + H+ [mitochondrial membrane] + CMP [mitochondrial membrane]
   Genes: RHTO_02172

690. CL (1-16:0, 2-18:3, 3-16:0, 4-18:3) phospholipase (1-position), mitochondrial membrane
   cardiolipin (1-16:0, 2-18:3, 3-16:0, 4-18:3) [mitochondrial membrane] + 0.684661 prot_standard [cytoplasm] + H2O [mitochondrial membrane] -> monolysocardiolipin (2-18:3, 3-16:0, 4-18:3) [mitochondrial membrane] + H+ [mitochondrial membrane] + palmitate [mitochondrial membrane]

691. PG phospholipase C (1-16:0, 2-18:3), mitochondrial membrane
   phosphatidylglycerol (1-16:0, 2-18:3) [mitochondrial membrane] + 0.534854 prot_M7WW00 [cytoplasm] + H2O [mitochondrial membrane] -> diglyceride (1-16:0, 2-18:3) [mitochondrial membrane] + H+ [mitochondrial membrane] + glycerol 3-phosphate [mitochondrial membrane]
   Genes: RHTO_01245

692. phosphatidylglycerolphosphate synthase (1-18:0, 2-18:1), mitochondrial membrane
   CDP-diacylglycerol (1-18:0, 2-18:1) [mitochondrial membrane] + 0.245333 prot_M7XX48 [cytoplasm] + glycerol 3-phosphate [mitochondrial membrane] -> 3-(3-sn-phosphatidyl)-sn-glycerol 1-phosphate (1-18:0, 2-18:1) [mitochondrial membrane] + H+ [mitochondrial membrane] + CMP [mitochondrial membrane]
   Genes: RHTO_04998

693. PGP phosphatase (1-18:0, 2-18:1), mitochondrial membrane
   3-(3-sn-phosphatidyl)-sn-glycerol 1-phosphate (1-18:0, 2-18:1) [mitochondrial membrane] + 0.797338 prot_M7WYP1 [cytoplasm] + H2O [mitochondrial membrane] -> phosphatidylglycerol (1-18:0, 2-18:1) [mitochondrial membrane] + phosphate [mitochondrial membrane]
   Genes: RHTO_07538

694. CL synthase (1-16:0, 2-18:1, 3-18:0, 4-18:1), mitochondrial membrane
   phosphatidylglycerol (1-18:0, 2-18:1) [mitochondrial membrane] + 0.463588 prot_M7WSE5 [cytoplasm] + CDP-diacylglycerol (1-16:0, 2-18:1) [mitochondrial membrane] -> cardiolipin (1-16:0, 2-18:1, 3-18:0, 4-18:1) [mitochondrial membrane] + H+ [mitochondrial membrane] + CMP [mitochondrial membrane]
   Genes: RHTO_02172

695. CL (1-16:0, 2-18:1, 3-18:0, 4-18:1) phospholipase (1-position), mitochondrial membrane
   cardiolipin (1-16:0, 2-18:1, 3-18:0, 4-18:1) [mitochondrial membrane] + 0.684661 prot_standard [cytoplasm] + H2O [mitochondrial membrane] -> monolysocardiolipin (2-18:1, 3-18:0, 4-18:1) [mitochondrial membrane] + H+ [mitochondrial membrane] + palmitate [mitochondrial membrane]

696. CL synthase (1-18:0, 2-18:1, 3-18:0, 4-18:1), mitochondrial membrane
   CDP-diacylglycerol (1-18:0, 2-18:1) [mitochondrial membrane] + phosphatidylglycerol (1-18:0, 2-18:1) [mitochondrial membrane] + 0.463588 prot_M7WSE5 [cytoplasm] -> cardiolipin (1-18:0, 2-18:1, 3-18:0, 4-18:1) [mitochondrial membrane] + H+ [mitochondrial membrane] + CMP [mitochondrial membrane]
   Genes: RHTO_02172

697. CL (1-18:0, 2-18:1, 3-18:0, 4-18:1) phospholipase (1-position), mitochondrial membrane
   cardiolipin (1-18:0, 2-18:1, 3-18:0, 4-18:1) [mitochondrial membrane] + 0.684661 prot_standard [cytoplasm] + H2O [mitochondrial membrane] -> monolysocardiolipin (2-18:1, 3-18:0, 4-18:1) [mitochondrial membrane] + H+ [mitochondrial membrane] + stearate [mitochondrial membrane]

698. PG phospholipase C (1-18:0, 2-18:1), mitochondrial membrane
   phosphatidylglycerol (1-18:0, 2-18:1) [mitochondrial membrane] + 0.534854 prot_M7WW00 [cytoplasm] + H2O [mitochondrial membrane] -> diglyceride (1-18:0, 2-18:1) [mitochondrial membrane] + H+ [mitochondrial membrane] + glycerol 3-phosphate [mitochondrial membrane]
   Genes: RHTO_01245

699. diglyceride (1-18:0, 2-18:1) transport, ER membrane-mitochondrial membrane (reversible)
   diglyceride (1-18:0, 2-18:1) [mitochondrial membrane] -> diglyceride (1-18:0, 2-18:1) [endoplasmic reticulum membrane]

700. PC (1-18:0, 2-18:1) diacylglycerol (1-18:0, 2-18:1) acyltransferase, endoplasmic reticulum membrane
   1.17419 prot_M7WT53 [cytoplasm] + diglyceride (1-18:0, 2-18:1) [endoplasmic reticulum membrane] + phosphatidylcholine (1-18:0, 2-18:1) [endoplasmic reticulum membrane] -> triglyceride (1-18:0, 2-18:1, 3-18:1) [endoplasmic reticulum membrane] + 1-acylglycerophosphocholine (18:0) [endoplasmic reticulum membrane]
   Genes: RHTO_01945

701. PE (1-18:0, 2-18:1) diacylglycerol (1-18:0, 2-18:1) acyltransferase, endoplasmic reticulum membrane
   1.17419 prot_M7WT53 [cytoplasm] + diglyceride (1-18:0, 2-18:1) [endoplasmic reticulum membrane] + phosphatidylethanolamine (1-18:0, 2-18:1) [endoplasmic reticulum membrane] -> triglyceride (1-18:0, 2-18:1, 3-18:1) [endoplasmic reticulum membrane] + 1-acylglycerophosphoethanolamine (18:0) [endoplasmic reticulum membrane]
   Genes: RHTO_01945

702. diglyceride (1-18:0, 2-18:1) transport, ER membrane-lipid particle
   diglyceride (1-18:0, 2-18:1) [endoplasmic reticulum membrane] -> diglyceride (1-18:0, 2-18:1) [lipid particle]

703. diglyceride (1-18:0, 2-18:1) transport, ER membrane-mitochondrial membrane
   diglyceride (1-18:0, 2-18:1) [endoplasmic reticulum membrane] -> diglyceride (1-18:0, 2-18:1) [mitochondrial membrane]

704. diglyceride (1-18:0, 2-18:1) transport, ER membrane-vacuolar membrane
   diglyceride (1-18:0, 2-18:1) [endoplasmic reticulum membrane] -> diglyceride (1-18:0, 2-18:1) [vacuolar membrane]

705. diglyceride (1-18:0, 2-18:1) transport, ER membrane-nucleus
   diglyceride (1-18:0, 2-18:1) [endoplasmic reticulum membrane] -> diglyceride (1-18:0, 2-18:1) [nucleus]

706. diglyceride (1-18:0, 2-18:1) transport, ER membrane-nucleus (reversible)
   diglyceride (1-18:0, 2-18:1) [nucleus] -> diglyceride (1-18:0, 2-18:1) [endoplasmic reticulum membrane]

707. diglyceride (1-18:0, 2-18:1) transport, ER membrane-cytoplasm
   diglyceride (1-18:0, 2-18:1) [endoplasmic reticulum membrane] -> diglyceride (1-18:0, 2-18:1) [cytoplasm]

708. diglyceride (1-18:0, 2-18:1) transport, ER membrane-cytoplasm (reversible)
   diglyceride (1-18:0, 2-18:1) [cytoplasm] -> diglyceride (1-18:0, 2-18:1) [endoplasmic reticulum membrane]

709. diglyceride (1-18:0, 2-18:1) [endoplasmic reticulum membrane] SLIME rxn
   diglyceride (1-18:0, 2-18:1) [endoplasmic reticulum membrane] -> 0.623 diglyceride backbone [endoplasmic reticulum membrane] + 0.28448 C18:0 chain [cytoplasm] + 0.28246 C18:1 chain [cytoplasm]

710. phosphatidylglycerolphosphate synthase (1-18:0, 2-18:2), mitochondrial membrane
   CDP-diacylglycerol (1-18:0, 2-18:2) [mitochondrial membrane] + 0.245333 prot_M7XX48 [cytoplasm] + glycerol 3-phosphate [mitochondrial membrane] -> 3-(3-sn-phosphatidyl)-sn-glycerol 1-phosphate (1-18:0, 2-18:2) [mitochondrial membrane] + H+ [mitochondrial membrane] + CMP [mitochondrial membrane]
   Genes: RHTO_04998

711. PGP phosphatase (1-18:0, 2-18:2), mitochondrial membrane
   3-(3-sn-phosphatidyl)-sn-glycerol 1-phosphate (1-18:0, 2-18:2) [mitochondrial membrane] + 0.797338 prot_M7WYP1 [cytoplasm] + H2O [mitochondrial membrane] -> phosphatidylglycerol (1-18:0, 2-18:2) [mitochondrial membrane] + phosphate [mitochondrial membrane]
   Genes: RHTO_07538

712. CL synthase (1-16:0, 2-18:1, 3-18:0, 4-18:2), mitochondrial membrane
   phosphatidylglycerol (1-18:0, 2-18:2) [mitochondrial membrane] + 0.463588 prot_M7WSE5 [cytoplasm] + CDP-diacylglycerol (1-16:0, 2-18:1) [mitochondrial membrane] -> cardiolipin (1-16:0, 2-18:1, 3-18:0, 4-18:2) [mitochondrial membrane] + H+ [mitochondrial membrane] + CMP [mitochondrial membrane]
   Genes: RHTO_02172

713. CL (1-16:0, 2-18:1, 3-18:0, 4-18:2) phospholipase (1-position), mitochondrial membrane
   cardiolipin (1-16:0, 2-18:1, 3-18:0, 4-18:2) [mitochondrial membrane] + 0.684661 prot_standard [cytoplasm] + H2O [mitochondrial membrane] -> monolysocardiolipin (2-18:1, 3-18:0, 4-18:2) [mitochondrial membrane] + H+ [mitochondrial membrane] + palmitate [mitochondrial membrane]

714. CL synthase (1-16:0, 2-18:2, 3-18:0, 4-18:2), mitochondrial membrane
   CDP-diacylglycerol (1-16:0, 2-18:2) [mitochondrial membrane] + phosphatidylglycerol (1-18:0, 2-18:2) [mitochondrial membrane] + 0.463588 prot_M7WSE5 [cytoplasm] -> cardiolipin (1-16:0, 2-18:2, 3-18:0, 4-18:2) [mitochondrial membrane] + H+ [mitochondrial membrane] + CMP [mitochondrial membrane]
   Genes: RHTO_02172

715. CL (1-16:0, 2-18:2, 3-18:0, 4-18:2) phospholipase (1-position), mitochondrial membrane
   cardiolipin (1-16:0, 2-18:2, 3-18:0, 4-18:2) [mitochondrial membrane] + 0.684661 prot_standard [cytoplasm] + H2O [mitochondrial membrane] -> monolysocardiolipin (2-18:2, 3-18:0, 4-18:2) [mitochondrial membrane] + H+ [mitochondrial membrane] + palmitate [mitochondrial membrane]

716. CL synthase (1-18:0, 2-18:1, 3-18:0, 4-18:2), mitochondrial membrane
   CDP-diacylglycerol (1-18:0, 2-18:1) [mitochondrial membrane] + phosphatidylglycerol (1-18:0, 2-18:2) [mitochondrial membrane] + 0.463588 prot_M7WSE5 [cytoplasm] -> cardiolipin (1-18:0, 2-18:1, 3-18:0, 4-18:2) [mitochondrial membrane] + H+ [mitochondrial membrane] + CMP [mitochondrial membrane]
   Genes: RHTO_02172

717. CL (1-18:0, 2-18:1, 3-18:0, 4-18:2) phospholipase (1-position), mitochondrial membrane
   cardiolipin (1-18:0, 2-18:1, 3-18:0, 4-18:2) [mitochondrial membrane] + 0.684661 prot_standard [cytoplasm] + H2O [mitochondrial membrane] -> monolysocardiolipin (2-18:1, 3-18:0, 4-18:2) [mitochondrial membrane] + H+ [mitochondrial membrane] + stearate [mitochondrial membrane]

718. CL synthase (1-18:0, 2-18:2, 3-18:0, 4-18:2), mitochondrial membrane
   CDP-diacylglycerol (1-18:0, 2-18:2) [mitochondrial membrane] + phosphatidylglycerol (1-18:0, 2-18:2) [mitochondrial membrane] + 0.463588 prot_M7WSE5 [cytoplasm] -> cardiolipin (1-18:0, 2-18:2, 3-18:0, 4-18:2) [mitochondrial membrane] + H+ [mitochondrial membrane] + CMP [mitochondrial membrane]
   Genes: RHTO_02172

719. CL (1-18:0, 2-18:2, 3-18:0, 4-18:2) phospholipase (1-position), mitochondrial membrane
   cardiolipin (1-18:0, 2-18:2, 3-18:0, 4-18:2) [mitochondrial membrane] + 0.684661 prot_standard [cytoplasm] + H2O [mitochondrial membrane] -> monolysocardiolipin (2-18:2, 3-18:0, 4-18:2) [mitochondrial membrane] + H+ [mitochondrial membrane] + stearate [mitochondrial membrane]

720. PG phospholipase C (1-18:0, 2-18:2), mitochondrial membrane
   phosphatidylglycerol (1-18:0, 2-18:2) [mitochondrial membrane] + 0.534854 prot_M7WW00 [cytoplasm] + H2O [mitochondrial membrane] -> diglyceride (1-18:0, 2-18:2) [mitochondrial membrane] + H+ [mitochondrial membrane] + glycerol 3-phosphate [mitochondrial membrane]
   Genes: RHTO_01245

721. phosphatidylglycerol (1-18:0, 2-18:2) [mitochondrial membrane] SLIME rxn
   phosphatidylglycerol (1-18:0, 2-18:2) [mitochondrial membrane] -> 0.28044 C18:2 chain [cytoplasm] + 0.77504 phosphatidylglycerol backbone [mitochondrial membrane] + 0.28448 C18:0 chain [cytoplasm]

722. phosphatidylglycerol transport
   phosphatidylglycerol backbone [mitochondrial membrane] -> phosphatidylglycerol backbone [cytoplasm]
   Note: Modeling reaction required for intercellular transport, gene unknown

723. phosphatidylglycerol (1-18:0, 2-18:1) [mitochondrial membrane] SLIME rxn
   phosphatidylglycerol (1-18:0, 2-18:1) [mitochondrial membrane] -> 0.77706 phosphatidylglycerol backbone [mitochondrial membrane] + 0.28448 C18:0 chain [cytoplasm] + 0.28246 C18:1 chain [cytoplasm]

724. phosphatidylglycerol (1-16:0, 2-18:3) [mitochondrial membrane] SLIME rxn
   phosphatidylglycerol (1-16:0, 2-18:3) [mitochondrial membrane] -> 0.27843 C18:3 chain [cytoplasm] + 0.74497 phosphatidylglycerol backbone [mitochondrial membrane] + 0.25642 C16:0 chain [cytoplasm]

725. phosphatidylglycerol (1-16:0, 2-18:2) [mitochondrial membrane] SLIME rxn
   phosphatidylglycerol (1-16:0, 2-18:2) [mitochondrial membrane] -> 0.28044 C18:2 chain [cytoplasm] + 0.74698 phosphatidylglycerol backbone [mitochondrial membrane] + 0.25642 C16:0 chain [cytoplasm]

726. glycerol 3-phosphate transport, cytoplasm-ER membrane
   glycerol 3-phosphate [cytoplasm] -> glycerol 3-phosphate [endoplasmic reticulum membrane]
   Note: Modeling reaction required for intercellular transport, gene unknown

727. glycerol 3-phosphate transport, cytoplasm-ER membrane (reversible)
   glycerol 3-phosphate [endoplasmic reticulum membrane] -> glycerol 3-phosphate [cytoplasm]
   Note: Modeling reaction required for intercellular transport, gene unknown

728. glycerol 3-phosphate transport, cytoplasm-lipid particle
   glycerol 3-phosphate [cytoplasm] -> glycerol 3-phosphate [lipid particle]
   Note: Modeling reaction required for intercellular transport, gene unknown

729. glycerol-3-phosphate acyltransferase (16:0), lipid particle
   7.06118 prot_M7WNV7 [cytoplasm] + glycerol 3-phosphate [lipid particle] + palmitoyl-CoA [lipid particle] -> CoA [lipid particle] + 1-acyl-sn-glycerol 3-phosphate (16:0) [lipid particle]
   Genes: RHTO_04314

730. 1-acyl-sn-glycerol-3-phosphate acyltransferase (1-16:0, 2-18:1), lipid particle
   6.86842 prot_M7X666 [cytoplasm] + oleoyl-CoA [lipid particle] + 1-acyl-sn-glycerol 3-phosphate (16:0) [lipid particle] -> CoA [lipid particle] + phosphatidate (1-16:0, 2-18:1) [lipid particle]
   Genes: RHTO_05332

731. phosphatidate (1-16:0, 2-18:1) transport, ER membrane-lipid particle (reversible)
   phosphatidate (1-16:0, 2-18:1) [lipid particle] -> phosphatidate (1-16:0, 2-18:1) [endoplasmic reticulum membrane]

732. CDP-diacylglycerol synthase (1-16:0, 2-18:1), endoplasmic reticulum membrane
   2.21677 prot_M7XN88 [cytoplasm] + H+ [endoplasmic reticulum membrane] + phosphatidate (1-16:0, 2-18:1) [endoplasmic reticulum membrane] + CTP [endoplasmic reticulum membrane] -> diphosphate [endoplasmic reticulum membrane] + CDP-diacylglycerol (1-16:0, 2-18:1) [endoplasmic reticulum membrane]
   Genes: RHTO_01718

733. CDP-diacylglycerol synthase (1-16:0, 2-18:1), endoplasmic reticulum membrane (reversible)
   2.21677 prot_M7XN88 [cytoplasm] + diphosphate [endoplasmic reticulum membrane] + CDP-diacylglycerol (1-16:0, 2-18:1) [endoplasmic reticulum membrane] -> H+ [endoplasmic reticulum membrane] + phosphatidate (1-16:0, 2-18:1) [endoplasmic reticulum membrane] + CTP [endoplasmic reticulum membrane]
   Genes: RHTO_01718

734. PA phosphatase (1-16:0, 2-18:1), endoplasmic reticulum membrane
   0.0972622 prot_M7XLF7 [cytoplasm] + H2O [endoplasmic reticulum membrane] + phosphatidate (1-16:0, 2-18:1) [endoplasmic reticulum membrane] -> phosphate [endoplasmic reticulum membrane] + diglyceride (1-16:0, 2-18:1) [endoplasmic reticulum membrane]
   Genes: RHTO_04894

735. diglyceride (1-16:0, 2-18:1) transport, ER membrane-lipid particle
   diglyceride (1-16:0, 2-18:1) [endoplasmic reticulum membrane] -> diglyceride (1-16:0, 2-18:1) [lipid particle]

736. diglyceride (1-16:0, 2-18:1) transport, ER membrane-mitochondrial membrane
   diglyceride (1-16:0, 2-18:1) [endoplasmic reticulum membrane] -> diglyceride (1-16:0, 2-18:1) [mitochondrial membrane]

737. diglyceride (1-16:0, 2-18:1) transport, ER membrane-mitochondrial membrane (reversible)
   diglyceride (1-16:0, 2-18:1) [mitochondrial membrane] -> diglyceride (1-16:0, 2-18:1) [endoplasmic reticulum membrane]

738. diglyceride (1-16:0, 2-18:1) transport, ER membrane-vacuolar membrane
   diglyceride (1-16:0, 2-18:1) [endoplasmic reticulum membrane] -> diglyceride (1-16:0, 2-18:1) [vacuolar membrane]

739. diglyceride (1-16:0, 2-18:1) transport, ER membrane-nucleus
   diglyceride (1-16:0, 2-18:1) [endoplasmic reticulum membrane] -> diglyceride (1-16:0, 2-18:1) [nucleus]

740. diglyceride (1-16:0, 2-18:1) transport, ER membrane-nucleus (reversible)
   diglyceride (1-16:0, 2-18:1) [nucleus] -> diglyceride (1-16:0, 2-18:1) [endoplasmic reticulum membrane]

741. diglyceride (1-16:0, 2-18:1) transport, ER membrane-cytoplasm
   diglyceride (1-16:0, 2-18:1) [endoplasmic reticulum membrane] -> diglyceride (1-16:0, 2-18:1) [cytoplasm]

742. diglyceride (1-16:0, 2-18:1) transport, ER membrane-cytoplasm (reversible)
   diglyceride (1-16:0, 2-18:1) [cytoplasm] -> diglyceride (1-16:0, 2-18:1) [endoplasmic reticulum membrane]

743. diglyceride (1-16:0, 2-18:1) [endoplasmic reticulum membrane] SLIME rxn
   diglyceride (1-16:0, 2-18:1) [endoplasmic reticulum membrane] -> 0.59494 diglyceride backbone [endoplasmic reticulum membrane] + 0.25642 C16:0 chain [cytoplasm] + 0.28246 C18:1 chain [cytoplasm]

744. phosphatidate (1-16:0, 2-18:1) transport, ER membrane-cell envelope
   phosphatidate (1-16:0, 2-18:1) [endoplasmic reticulum membrane] -> phosphatidate (1-16:0, 2-18:1) [cell envelope]

745. phosphatidate (1-16:0, 2-18:1) transport, ER membrane-lipid particle
   phosphatidate (1-16:0, 2-18:1) [endoplasmic reticulum membrane] -> phosphatidate (1-16:0, 2-18:1) [lipid particle]

746. CTP transport, cytoplasm-ER membrane (reversible)
   CTP [endoplasmic reticulum membrane] -> CTP [cytoplasm]
   Note: Modeling reaction required for intercellular transport, gene unknown

747. CTP transport
   0.976238 prot_M7XWH8 [cytoplasm] + CMP [mitochondrion] + CTP [cytoplasm] + H+ [cytoplasm] -> CMP [cytoplasm] + CTP [mitochondrion] + H+ [mitochondrion]
   Genes: RHTO_04787
   Note: Included by getModelFromHomology